Purine synthesis in Streptococcus anginosus ERR2221320
Subsystem of AGORA2 Streptococcus anginosus ERR2221320, a genome-scale metabolic model of Streptococcus anginosus ERR2221320, version 2.01. It holds 11 reactions and 10 genes.

reaction | equation | compartment | EC | gene rule | PMID
ADSL1r: adenylsuccinate lyase | N6-(1,2-Dicarboxyethyl)-AMP <-> AMP + Fumarate | cytosol | 4.3.2.2 | ERR2221320.contigs.RAST.CDS.173 | -
ADSL2r: adenylosuccinate lyase | (S)-2-[5-Amino-1-(5-phospho-D-ribosyl)imidazole-4-carboxamido]succinate <-> 5-Amino-1-(5-Phospho-D-ribosyl)imidazole-4-carboxamide + Fumarate | cytosol | 4.3.2.2 | ERR2221320.contigs.RAST.CDS.173 | -
AICART: Phosphoribosylaminoimidazolecarboxamide Formyltransferase | 10-Formyltetrahydrofolate + 5-Amino-1-(5-Phospho-D-ribosyl)imidazole-4-carboxamide <-> 5-Formamido-1-(5-phospho-D-ribosyl)imidazole-4-carboxamide + 5,6,7,8-Tetrahydrofolate | cytosol | 2.1.2.3 | ERR2221320.contigs.RAST.CDS.163 and ERR2221320.contigs.RAST.CDS.163 | -
IMPC: IMP Cyclohydrolase | H2O + IMP <-> 5-Formamido-1-(5-phospho-D-ribosyl)imidazole-4-carboxamide | cytosol | 2.1.2.3, 3.5.4.10 | ERR2221320.contigs.RAST.CDS.163 and ERR2221320.contigs.RAST.CDS.163 | -
GLUPRT: Glutamine Phosphoribosyldiphosphate Amidotransferase | L-glutamine + H2O + 5-Phospho-alpha-D-ribose 1-diphosphate -> L-glutamate + Diphosphate + 5-Phospho-beta-D-ribosylamine | cytosol | 2.4.2.14 | ERR2221320.contigs.RAST.CDS.160 | -
PRAGS: phosphoribosylglycinamide synthetase | ATP + Glycine + 5-Phospho-beta-D-ribosylamine -> ADP + N1-(5-Phospho-D-ribosyl)glycinamide + H+ + phosphate | cytosol | 6.3.4.13 | ERR2221320.contigs.RAST.CDS.165 | -
GARFTi: phosphoribosylglycinamide formyltransferase, irreversible | 10-Formyltetrahydrofolate + N1-(5-Phospho-D-ribosyl)glycinamide -> N2-Formyl-N1-(5-phospho-D-ribosyl)glycinamide + H+ + 5,6,7,8-Tetrahydrofolate | cytosol | 2.1.2.2 | ERR2221320.contigs.RAST.CDS.162 | -
PRFGS: Phosphoribosylformylglycinamidine Synthase | ATP + N2-Formyl-N1-(5-phospho-D-ribosyl)glycinamide + L-glutamine + H2O -> ADP + 2-(Formamido)-N1-(5-phospho-D-ribosyl)acetamidine + L-glutamate + H+ + phosphate | cytosol | 6.3.5.3 | unknown gene and ERR2221320.contigs.RAST.CDS.159 and ERR2221320.contigs.RAST.CDS.159 | -
PRAIS: phosphoribosylaminoimidazole synthase | ATP + 2-(Formamido)-N1-(5-phospho-D-ribosyl)acetamidine -> ADP + 5-amino-1-(5-phospho-D-ribosyl)imidazole + 2 H+ + phosphate | cytosol | 6.3.3.1 | ERR2221320.contigs.RAST.CDS.161 | -
AIRC4: Phosphoribosylaminoimidazole carboxylase | 5-amino-1-(5-phospho-D-ribosyl)imidazole + ATP + Bicarbonate -> 5-amino-1-(5-phospho-D-ribosyl)imidazole-4-carboxylate + ADP + H+ + phosphate | cytosol | 4.1.1.21 | ERR2221320.contigs.RAST.CDS.168 and ERR2221320.contigs.RAST.CDS.169 | -
PRASCSi: phosphoribosylaminoimidazolesuccinocarboxamide synthase | 5-amino-1-(5-phospho-D-ribosyl)imidazole-4-carboxylate + L-aspartate + ATP -> (S)-2-[5-Amino-1-(5-phospho-D-ribosyl)imidazole-4-carboxamido]succinate + ADP + H+ + phosphate | cytosol | 6.3.2.6 | ERR2221320.contigs.RAST.CDS.158 | -